De Novo Triacylglycerol Biosynthesis TG(a-21:0/a-21:0/a-17:0) (SMP0038343, PW039247)

Organism: Homo sapiens
Category: Metabolic

Summary
A triglyceride (TG, triacylglycerol, TAG, or triacylglyceride) is an ester derived from glycerol and three fatty acids. Triglycerides are the main constituents of body fat in humans and other animals, as well as vegetable fat. They are also present in the blood to enable the bidirectional transference of adipose fat and blood glucose from the liver, and are a major component of human skin oils. (Wikipedia) De novo biosynthesis of triglycerides is also known as the phosphatidic acid pathway, and it is mainly associated with the liver and adipose tissue. All membrane-localized enzymes are coloured dark green in the image. First, dihydroxyacetone phosphate (or glycerone phosphate) from glycolysis is used by the cytosolic enzyme glycerol-3-phosphate dehydrogenase [NAD(+)] to synthesize sn-glycerol 3-phosphate. Second, the mitochondrial outer membrane enzyme glycerol-3-phosphate acyltransferase esterifies an acyl-group to the sn-1 position of sn-glycerol 3-phosphate to form 1-acyl-sn-glycerol 3-phosphate (lysophosphatidic acid or LPA). The next three steps are localized to the endoplasmic reticulum membrane. The enzyme 1-acyl-sn-glycerol-3-phosphate acyltransferase converts LPA into phosphatidic acid (1,2-diacyl-sn-glycerol 3-phosphate) by esterifying an acyl-group to the sn-2 position of the glycerol backbone. Next, magnesium-dependent phosphatidate phosphatase catalyzes the conversion of phosphatidic acid into diacylglycerol. Last, the enzyme diacylglycerol O-acyltransferase synthesizes triacylglycerol from diacylglycerol and a fatty acyl-CoA.

Proteins
Glycerol-3-phosphate acyltransferase 1, mitochondrial (GPAM, Q9HCL2); Glycerol-3-phosphate dehydrogenase [NAD(+)], cytoplasmic (GPD1, P21695); 1-acyl-sn-glycerol-3-phosphate acyltransferase alpha (AGPAT1, Q99943); Diacylglycerol O-acyltransferase 1 (DGAT1, O75907); Phosphatidate phosphatase LPIN1 (LPIN1, Q14693)

Metabolites
Anteisoheneicosanoyl-CoA; Anteisoheptadecanoyl-CoA; Coenzyme A; DG(a-21:0/a-21:0/0:0); Dihydroxyacetone phosphate; Glycerol 3-phosphate; Hydrogen Ion; LPA(a-21:0/0:0); NAD; NADH; PA(a-21:0/a-21:0); Phosphate; TG(a-21:0/a-21:0/a-17:0); Water

Reactions
1. NADH + Dihydroxyacetone phosphate + Hydrogen Ion => NAD + Glycerol 3-phosphate; catalyst: Glycerol-3-phosphate dehydrogenase [NAD(+)], cytoplasmic (GPD1)
2. Anteisoheneicosanoyl-CoA + Glycerol 3-phosphate => Coenzyme A + LPA(a-21:0/0:0); catalyst: Glycerol-3-phosphate acyltransferase 1, mitochondrial (GPAM)
3. Anteisoheneicosanoyl-CoA + LPA(a-21:0/0:0) => Coenzyme A + PA(a-21:0/a-21:0); catalyst: 1-acyl-sn-glycerol-3-phosphate acyltransferase alpha (AGPAT1)
4. Water + PA(a-21:0/a-21:0) => DG(a-21:0/a-21:0/0:0) + Phosphate; catalyst: Phosphatidate phosphatase LPIN1 (LPIN1)
5. Anteisoheptadecanoyl-CoA + DG(a-21:0/a-21:0/0:0) => Coenzyme A + TG(a-21:0/a-21:0/a-17:0); catalyst: Diacylglycerol O-acyltransferase 1 (DGAT1)

Linked pathways
Glycolysis via Dihydroxyacetone phosphate

References
PMID 18238778, PMID 21873652, PMID 16214399, PMID 8944226, PMID 24549054, PMID 7772607, PMID 14702039, PMID 17974005